Valine, leucine and isoleucine degradation in Clostridium acetobutylicum ATCC 824
Subsystem of Ca_iYZ766_16-Jun-2014 (riyeyan/iCac-F1ATPase), a genome-scale metabolic model of Clostridium acetobutylicum ATCC 824. It holds 4 reactions and 6 genes.

reaction | equation | compartment | EC | gene rule | PMID
3OACPRD: 2S 3S 3 Hydroxy 2 methylbutanoyl CoA NAD oxidoreductase | (2S,3S)-3-Hydroxy-2-methylbutanoyl-CoA + NAD+ <=> 2-Methylacetoacetyl-CoA + H+ + NADH | cytoplasm | 1.1.1.35 | CAC2708 | -
ACOAD10: S 2 methylbutanoyl CoA FAD 2 3 oxidoreductase | FAD + H+ + (S)-2-Methylbutanoyl-CoA <=> 2-Methylbut-2-enoyl-CoA + FADH2 | cytoplasm | 1.3.99.3 | CAC2711 | -
ECOAH9: 2S 3S 3 Hydroxy 2 methylbutanoyl CoA hydroliase | (2S,3S)-3-Hydroxy-2-methylbutanoyl-CoA <=> 2-Methylbut-2-enoyl-CoA + H2O | cytoplasm | 4.2.1.17 | CAC2012 or CAC2014 or CAC2016 | -
HIBD: 3 Hydroxy 2 methylpropanoate NAD oxidoreductase | (S)-3-Hydroxyisobutyrate + NAD+ <=> H+ + NADH + (S)-Methylmalonate semialdehyde | cytoplasm | 1.1.1.31 | CAC3342 | -

Genes: CAC2708, CAC2711, CAC2012, CAC2014, CAC2016, CAC3342